Galactose metabolism in Klebsiella pneumoniae VAKPC270
Subsystem of AGORA2 Klebsiella pneumoniae VAKPC270, a genome-scale metabolic model of Klebsiella pneumoniae VAKPC270, version 2.01. It holds 15 reactions and 26 genes.
Reactions are grouped by the subsystem they have in other AGORA2 strains.

1. galactose-6-phosphate isomerase (GAL6PI), EC 5.3.1.26
   6-Phospho-D-galactose ⇌ D-Tagatose 6-phosphate  (cytoplasm)
   Genes: HK42_RS09560 or WP_002888357.1
   MetaNetX MNXR55526

2. Galactitol-1-phosphate dehydrogenase (GLTPD), EC 1.1.1.251
   Galactitol 1-phosphate + NAD+ ⇌ H+ + NADH + D-Tagatose 6-phosphate  (cytoplasm)
   Genes: WP_002918123.1 or HK42_RS13965 or HK42_RS13965 or WP_002918123.1
   MetaNetX MNXR2713

3. galactonate dehydratase (GALCTND), EC 4.2.1.6
   D-Galactonate → 2-Dehydro-3-deoxy-D-galactonate + H2O  (cytoplasm)
   Genes: HK42_RS24185 or HK42_RS24185
   MetaNetX MNXR2500

4. 2-dehydro-3-deoxygalactonokinase (DDGALK), EC 2.7.1.58
   2-Dehydro-3-deoxy-D-galactonate + ATP → 2-Dehydro-3-deoxy-D-galactonate 6-phosphate + ADP + H+  (cytoplasm)
   Genes: HK42_RS24175 or HK42_RS08920
   MetaNetX MNXR33792

5. 2-dehydro-3-deoxy-6-phosphogalactonate aldolase (DDPGALA), EC 4.1.2.21
   2-Dehydro-3-deoxy-D-galactonate 6-phosphate ⇌ Glyceraldehyde 3-phosphate + Pyruvate  (cytoplasm)
   Genes: HK42_RS24180 or HK42_RS08925 or HK42_RS02070
   MetaNetX MNXR55208

6. Tagatose-bisphosphate aldolase (TGBPA), EC 4.1.2.40
   D-Tagatose 1,6-biphosphate ⇌ Dihydroxyacetone phosphate + Glyceraldehyde 3-phosphate  (cytoplasm)
   Genes: HK42_RS14210
   MetaNetX MNXR51075

7. galactitol-1-phosphate:NAD+ oxidoreductase (GTLPOR)
   Galactitol 1-phosphate + NAD+ ⇌ L-Tagatose 6-phosphate + NADH  (cytoplasm)
   Genes: HK42_RS13965 or WP_002918123.1

8. 3-Ketolactose galactohydrolase (KLGH)
   3-Ketolactose + H2O ⇌ 3-Keto-beta-D-galactose + beta D-glucose  (cytoplasm)
   Genes: HK42_RS23160 or WP_002892001.1 or HK42_RS10385

9. b-galactosidase (LACZ), EC 3.2.1.23
   H2O + Lactose → D-Galactose + D-glucose  (cytoplasm)
   Genes: HK42_RS10385 or HK42_RS23160 or WP_002892001.1 or HK42_RS10385 or HK42_RS23160 or WP_002892001.1
   MetaNetX MNXR93705

10. Galactokinase (GALK), EC 2.7.1.6
   ATP + D-Galactose → ADP + D-galactopyranose 1-phosphate + H+  (cytoplasm)
   Genes: HK42_RS08000 or WP_002895144.1
   MetaNetX MNXR32659

11. Galactose-1-Phosphate Uridylyltransferase (GALT), EC 2.7.7.10, 2.7.7.64
   D-galactopyranose 1-phosphate + H+ + UTP ⇌ Diphosphate + UDP-D-galactose(2-)  (cytoplasm)
   Genes: HK42_RS08005 or WP_002895147.1
   Rhea 14212; KEGG R00502; MetaNetX MNXR100014

12. UDPglucose 4-Epimerase (UDPG4E), EC 5.1.3.2
   UDPglucose ⇌ UDP-D-galactose(2-)  (cytoplasm)
   Genes: HK42_RS08010 or WP_002895150.1
   KEGG R00291; MetaNetX MNXR105057

13. UDPglucose-Hexose-1-Phosphate Uridylyltransferase (UGLT), EC 2.7.7.12
   D-galactopyranose 1-phosphate + UDPglucose ⇌ D-Glucose 1-phosphate + UDP-D-galactose(2-)  (cytoplasm)
   KEGG R00955; MetaNetX MNXR105090

14. UTP-Glucose-1-Phosphate Uridylyltransferase (GALU), EC 2.7.7.9
   D-Glucose 1-phosphate + H+ + UTP ⇌ Diphosphate + UDPglucose  (cytoplasm)
   Genes: HK42_RS07755 or WP_002910105.1 or WP_001055540.1 or HK42_RS06285
   MetaNetX MNXR69105

15. 1,4-Lactone hydroxyacylhydrolase (LHAH)
   1,4-Lactone + H2O ⇌ 4-Hydroxyacid + H+  (cytoplasm)
   Genes: WP_002889433.1 or WP_002910438.1

Genes: HK42_RS24175, HK42_RS08920, HK42_RS24180, HK42_RS08925, HK42_RS02070, HK42_RS09560, WP_002888357.1, HK42_RS24185, HK42_RS08000, WP_002895144.1, HK42_RS08005, WP_002895147.1, HK42_RS07755, WP_002910105.1, WP_001055540.1, HK42_RS06285, WP_002918123.1, HK42_RS13965, HK42_RS23160, WP_002892001.1, HK42_RS10385, WP_002889433.1, WP_002910438.1, HK42_RS14210, HK42_RS08010, WP_002895150.1